One subsystem of Path2Models BMID000000140429, a genome-scale metabolic model of Streptococcus pneumoniae (strain Hungary19A-6): 4 reactions and 8 genes.
The model assigns no subsystems; reactions are grouped by the KEGG pathway of their KEGG reaction, so a group may be only a fragment of its pathway. Arrows are two-way because the pipeline did not curate directions.

reaction | equation | compartment | EC | gene rule | PMID
dTDP-6-deoxy-L-talose:NADP+ 4-oxidoreductase | H(+) + dTDP-4-dehydro-6-deoxy-L-mannose(2-) + NADPH ⇌ NADP(+) + dTDP-6-deoxy-beta-L-mannose | intracellular | 1.1.1.133, 1.1.1.134 | SPH_0469 or MetaCyc_GHY0_462_MONOMER | -
dTDP-4-dehydro-6-deoxy-D-glucose 3,5-epimerase | dTDP-4-dehydro-6-deoxy-L-mannose(2-) ⇌ dTDP-4-dehydro-6-deoxy-alpha-D-glucose | intracellular | 5.1.3.13 | SPH_0467 or MetaCyc_GHY0_460_MONOMER | -
dTDPglucose 4,6-hydro-lyase | H2O + dTDP-4-dehydro-6-deoxy-alpha-D-glucose ⇌ dTDP-alpha-D-glucose | intracellular | 4.2.1.46 | SPH_0468 or MetaCyc_GHY0_461_MONOMER | -
dTTP:alpha-D-glucose-1-phosphate thymidylyltransferase | H(+) + diphosphate(3-) + dTDP-alpha-D-glucose ⇌ H(+) + dTTP(3-) + alpha-D-glucose 1-phosphate(2-) | intracellular | 2.7.7.24, 2.7.7.33 | SPH_0466 or MetaCyc_GHY0_459_MONOMER | -

Genes: SPH_0469, MetaCyc_GHY0_462_MONOMER, SPH_0467, MetaCyc_GHY0_460_MONOMER, SPH_0468, MetaCyc_GHY0_461_MONOMER, SPH_0466, MetaCyc_GHY0_459_MONOMER

Subsystem: Polyketide sugar unit biosynthesis